KBase model GCF_900078695.1: Cofactor and Prosthetic Group Biosynthesis
Organism: Bordetella trematum
5 reactions and 6 genes.
The model file names no subsystems; reactions are grouped by the subsystem or pathway that their identifiers have in BiGG, VMH, KEGG or MetaCyc, so a group may be only a fragment of its pathway.

1. Biotin synthase (rxn08180_c0), EC 2.8.1.6
   S-Adenosyl-L-methionine + S + Dethiobiotin -> L-Methionine + H+ + BIOT + 5'-Deoxyadenosine  (cytosol)
   Genes: A6744_RS10485

2. Biotin sulfoxide reductase (rxn08178_c0)
   NADH + H+ + d-biotin d-sulfoxide <-> H2O + NAD + BIOT  (cytosol)
   Genes: A6744_RS09830

3. 2C-methyl-D-erythritol 2,4 cyclodiphosphate dehydratase (rxn05293_c0)
   NADH + H+ + 2-C-methyl-D-erythritol2-4-cyclodiphosphate -> H2O + NAD + 1-Hydroxy-2-methyl-2-butenyl 4-diphosphate  (cytosol)
   Genes: A6744_RS19790

4. thiazole phosphate synthesis (rxn09310_c0)
   ATP + L-Tyrosine + L-Cysteine + 1-deoxy-D-xylulose5-phosphate -> H2O + CO2 + PPi + AMP + L-Alanine + 2 H+ + 4-Methyl-5--2-phosphoethyl-thiazole + 4-Hydroxy-benzylalcohol  (cytosol)
   Genes: A6744_RS07305 and A6744_RS08110 and A6744_RS04000

5. S-adenosylmethione:2-demethylmenaquinone methyltransferase (rxn10094_c0)
   S-Adenosyl-L-methionine + 2-Demethylmenaquinone 8 -> S-Adenosyl-homocysteine + H+ + Menaquinone 8  (cytosol)